A KEGG organism pathway
Organism: Klebsiella pneumoniae subsp. pneumoniae KPNIH32 (Prokaryotes > Bacteria > Enterobacteria > Klebsiella)
The steps and any description are KEGG's general ones. This genome's genes are matched to them by orthology.

Reactions
  L-Serine <=> Aminomalonyl-[acp] (R13249). Catalysed by colibactin biosynthesis acyl carrier protein: KPNIH32_17810; colibactin biosynthesis 3-hydroxyacyl-CoA dehydrogenase: KPNIH32_17815; colibactin biosynthesis acyl-CoA dehydrogenase: KPNIH32_17805; colibactin biosynthesis malonyl-CoA transacylase: KPNIH32_17800.

Other genes on the map
  KPNIH32_17770: peptide synthetase [K26572]
  KPNIH32_17820: polyketide synthase [K26574]
  KPNIH32_17795: non-ribosomal peptide synthase [K26565]
  KPNIH32_17790: polyketide synthase [K26575]
  KPNIH32_17785: peptide synthetase [K26578]
  KPNIH32_17765: polyketide synthase [K26576]
  KPNIH32_17755: thioesterase [K26570]
  KPNIH32_17780: amidase [K26571]
  KPNIH32_17760: beta-lactamase [K26579]

This pathway is Nonribosomal peptide structures - Klebsiella pneumoniae subsp. pneumoniae KPNIH32.
KEGG pathway kpg01054
Class: Metabolism > Metabolism of terpenoids and polyketides
